Valine, leucine, and isoleucine metabolism in an organism or community that the file does not name
Subsystem of YH_bin_16_pep (JianfengLiu1/Biohydrogen_GEMs_iMeta), a genome-scale metabolic model of an organism or community that the file does not name. It holds 16 reactions and 11 genes.
The model file names no subsystems; reactions are grouped by the subsystem or pathway that their identifiers have in BiGG, VMH, KEGG or MetaCyc, so a group may be only a fragment of its pathway.

- (R)-2,3-Dihydroxy-3-methylbutanoate => 3-Methyl-2-oxobutanoate + H2O in the cytosol. Dihydroxy-acid dehydratase (2,3-dihydroxy-3-methylbutanoate) (EC 4.2.1.9), encoded by YH_bin_16_GM000883. Rhea 24809, 24810; KEGG R04441; MetaNetX MNXR97358.
- 3-Methyl-2-oxobutanoate + Acetyl-CoA + H2O => 3-Carboxy-3-hydroxy-4-methylpentanoate + CoA + H+ in the cytosol. 2-isopropylmalate synthase (EC 2.3.3.13), encoded by YH_bin_16_GM000120. Rhea 21524, 21525; KEGG R01213; MetaNetX MNXR100879.
- 2-Isopropylmaleate + H2O <=> 3-Carboxy-3-hydroxy-4-methylpentanoate in the cytosol. 2-isopropylmalate hydratase (EC 4.2.1.33), encoded by YH_bin_16_GM000411 or (YH_bin_16_GM000161 and YH_bin_16_GM000162) or (YH_bin_16_GM000161 and YH_bin_16_GM000411). Rhea 16293, 16294; KEGG R03968; MetaNetX MNXR100826.
- 2-Oxoglutarate + L-Valine <=> 3-Methyl-2-oxobutanoate + L-Glutamate in the cytosol. Valine transaminase (EC 2.6.1.42, 2.6.1.6), encoded by YH_bin_16_GM000538. Rhea 24813, 24814; KEGG R01214; MetaNetX MNXR96230.
- 3-Methyl-2-oxobutanoate + L-Alanine <=> Pyruvate + L-Valine in the cytosol. Valine-pyruvate aminotransferase (EC 2.6.1.66), encoded by YH_bin_16_GM001178. Rhea 22912, 22913; KEGG R01215; MetaNetX MNXR105217.
- 2-Oxobutanoate + H+ + Pyruvate => (S)-2-Aceto-2-hydroxybutanoate + CO2 in the cytosol. 2-aceto-2-hydroxybutanoate synthase (EC 2.2.1.6), encoded by YH_bin_16_GM000202. Rhea 27654, 27655; KEGG R08648; MetaNetX MNXR95260.
- (S)-2-Aceto-2-hydroxybutanoate + H+ + NADPH <=> (R)-2,3-Dihydroxy-3-methylpentanoate + NADP+ in the cytosol. Ketol-acid reductoisomerase (2-Acetolactate) (EC 1.1.1.86), no gene assigned. Rhea 13493, 13494; MetaNetX MNXR100902.
- (R)-2,3-Dihydroxy-3-methylpentanoate => (S)-3-Methyl-2-oxopentanoate + H2O in the cytosol. Dihydroxy-acid dehydratase (2,3-dihydroxy-3-methylpentanoate) (EC 4.2.1.9), encoded by YH_bin_16_GM000883. Rhea 27694, 27695; KEGG R05070; MetaNetX MNXR97359.
- 2-Oxoglutarate + L-Isoleucine <=> (S)-3-Methyl-2-oxopentanoate + L-Glutamate in the cytosol. Isoleucine transaminase (EC 2.6.1.42), encoded by YH_bin_16_GM000538. Rhea 24801, 24802; KEGG R02199; MetaNetX MNXR96228.
- 2-Oxoglutarate + L-Leucine <=> 4-Methyl-2-oxopentanoate + L-Glutamate in the cytosol. Leucine transaminase (EC 2.6.1.42, 2.6.1.6, 2.6.1.67), encoded by YH_bin_16_GM000538. Rhea 18321, 18322; KEGG R01090; MetaNetX MNXR96229.
- H+ + 2 Pyruvate => (S)-2-Acetolactate + CO2 in the cytosol. Acetolactate synthase (EC 2.2.1.6), encoded by YH_bin_16_GM000202. Rhea 25249, 25250; KEGG R00226; MetaNetX MNXR95271.
- (R)-2,3-Dihydroxy-3-methylbutanoate + NADP+ <=> (S)-2-Acetolactate + H+ + NADPH in the cytosol. Ketol-acid reductoisomerase (2,3-dihydroxy-3-methylbutanoate) (EC 1.1.1.383, 1.1.1.86), no gene assigned. Rhea 22068, 22069; KEGG R04439; MetaNetX MNXR97523.
- 3-Carboxy-2-hydroxy-4-methylpentanoate + NAD+ => 3-Carboxy-4-methyl-2-oxopentanoate + H+ + NADH in the cytosol. 3-isopropylmalate dehydrogenase (EC 1.1.1.85), encoded by YH_bin_16_GM000410. Rhea 10892, 10893; KEGG R04426; MetaNetX MNXR100878.
- 3-Carboxy-4-methyl-2-oxopentanoate + H+ => 4-Methyl-2-oxopentanoate + CO2 in the cytosol. 2-Oxo-4-methyl-3-carboxypentanoate decarboxylation (EC 1.1.1.85), encoded by YH_bin_16_GM000410 (can also be spontaneous). Rhea 25078, 25079; KEGG R01652; MetaNetX MNXR102180.
- 3-Carboxy-2-hydroxy-4-methylpentanoate <=> 2-Isopropylmaleate + H2O in the cytosol. 3-isopropylmalate dehydratase (EC 4.2.1.33), encoded by YH_bin_16_GM000411 or (YH_bin_16_GM000161 and YH_bin_16_GM000162) or (YH_bin_16_GM000161 and YH_bin_16_GM000411). Rhea 10676, 10677; KEGG R04001; MetaNetX MNXR100827.
- L-Threonine => 2-Oxobutanoate + Ammonium in the cytosol. L-threonine deaminase (EC 4.3.1.19), encoded by YH_bin_16_GM000726 or YH_bin_16_GM001497. Rhea 22108, 22109; KEGG R00996; MetaNetX MNXR104714.